A KEGG organism pathway
Organism: Marinobacter sp. NP-4(2019) (Prokaryotes > Bacteria > other Gammaproteobacteria > Marinobacter)
The steps and any description are KEGG's general ones. This genome's genes are matched to them by orthology.

Genes:
EHN06_04910: D-alanine--D-alanine ligase [K01921; EC 6.3.2.4]
alr (EHN06_05225): alanine racemase [K01775; EC 5.1.1.1]
EHN06_04880: UDP-N-acetylmuramoyl-tripeptide--D-alanyl-D-alanine ligase [K01929; EC 6.3.2.10]
EHN06_04885: phospho-N-acetylmuramoyl-pentapeptide-transferase [K01000; EC 2.7.8.13]
murG (EHN06_04900): undecaprenyldiphospho-muramoylpentapeptide beta-N-acetylglucosaminyltransferase [K02563; EC 2.4.1.227]

The pathway described above: Vancomycin resistance - Marinobacter sp. NP-4(2019)
KEGG pathway manp01502
Class: Human Diseases > Drug resistance: antimicrobial
